Arginine and proline metabolism in Carboxydothermus hydrogenoformans (strain Z-2901 / DSM 6008)
Subsystem of Path2Models BMID000000141550, a genome-scale metabolic model of Carboxydothermus hydrogenoformans (strain Z-2901 / DSM 6008). It holds 31 reactions and 44 genes.
The model assigns no subsystems; reactions are grouped by the KEGG pathway of their KEGG reaction, so a group may be only a fragment of its pathway. Arrows are two-way because the pipeline did not curate directions.

reaction | equation | compartment | EC | gene rule | PMID
MNXR782_i: 2-(Nomega-L-arginino)succinate arginine-lyase (fumarate-forming) | L-argininium(1+) + fumarate(2-) ⇌ (N(omega)-L-arginino)succinate(1-) | intracellular | 4.3.2.1 | CHY_2259 or MetaCyc_GJCN_2258_MONOMER | -
MNXR783_i: L-Citrulline:L-aspartate ligase (AMP-forming) | H(+) + diphosphate(3-) + AMP + (N(omega)-L-arginino)succinate(1-) ⇌ L-citrulline zwitterion + ATP + L-aspartate(1-) | intracellular | 6.3.4.5 | CHY_2260 or MetaCyc_GJCN_2259_MONOMER | -
MNXR3940_i: Carbamoyl-phosphate:L-ornithine carbamoyltransferase | H(+) + L-citrulline zwitterion + phosphate ⇌ L-ornithinium(1+) + carbamoyl phosphate(2-) | intracellular | 2.1.3.3 | CHY_2261 or MetaCyc_GJCN_2260_MONOMER | -
MNXR33559_i: N2-Acetyl-L-ornithine:L-glutamate N-acetyltransferase | L-ornithinium(1+) + N-acetyl-L-glutamate(2-) ⇌ N(2)-acetyl-L-ornithine zwitterion + L-glutamate | intracellular | 2.3.1.35 | CHY_2264 or MetaCyc_GJCN_2263_MONOMER | -
MNXR30610_i: N2-Acetyl-L-ornithine:2-oxoglutarate aminotransferase | 2-oxoglutarate + N(2)-acetyl-L-ornithine zwitterion ⇌ 2-acetamido-5-oxopentanoate + L-glutamate | intracellular | 2.6.1.11 | CHY_2262 or MetaCyc_GJCN_2261_MONOMER | -
MNXR571_i: N-acetyl-L-glutamate-5-semialdehyde:NADP+ 5-oxidoreductase (phosphrylating) | H(+) + N-acetyl-L-gamma-glutamyl phosphate(3-) + NADPH ⇌ 2-acetamido-5-oxopentanoate + NADP(+) + phosphate | intracellular | 1.2.1.38 | CHY_2265 or MetaCyc_GJCN_2264_MONOMER | -
MNXR55820_i: L-Proline:NADP+ 5-oxidoreductase | 2 H(+) + (S)-1-pyrroline-5-carboxylate + NADPH ⇌ L-proline + NADP(+) | intracellular | 1.5.1.2 | CHY_2041 or MetaCyc_GJCN_2040_MONOMER | -
MNXR3012_i: trans-4-Hydroxy-L-proline:NADP+ 5-oxidoreductase | H(+) + H(+) + NADPH + 1-pyrroline-3-hydroxy-5-carboxylate ⇌ NADP(+) + trans-4-hydroxy-L-proline zwitterion | intracellular | 1.5.1.12, 1.5.1.2 | CHY_2041 | -
MNXR3011_i: trans-4-Hydroxy-L-proline:NAD+ 5-oxidoreductase | H(+) + H(+) + NADH(2-) + 1-pyrroline-3-hydroxy-5-carboxylate ⇌ NAD(+) + trans-4-hydroxy-L-proline zwitterion | intracellular | 1.5.1.12, 1.5.1.2 | CHY_2041 | -
MNXR59472_i: trans-4-Hydroxy-L-proline:(acceptor) oxidoreductase | H(+) + FADH2 + 1-pyrroline-3-hydroxy-5-carboxylate ⇌ trans-4-hydroxy-L-proline zwitterion + FAD | intracellular | 1.5.-.-, 1.5.1.12, 1.5.99.8 | CHY_2041 | -
MNXR4062_i: L-Proline:NAD+ 5-oxidoreductase | H(+) + H(+) + NADH(2-) + (S)-1-pyrroline-5-carboxylate ⇌ L-proline + NAD(+) | intracellular | 1.5.1.2, 1.5.99.8 | CHY_2041 | -
MNXR32818_i: L-glutamate:NAD+ oxidoreductase (deaminating) | H2O + NAD(+) + L-glutamate ⇌ H(+) + NADH(2-) + NH4(+) + 2-oxoglutarate | intracellular | 1.4.1.2, 1.4.1.3, 1.4.1.4 | CHY_1991 | -
MNXR32288_i: putrescine:2-oxoglutarate aminotransferase | putrescine + 2-oxoglutarate ⇌ 4-ammoniobutanal + L-glutamate | intracellular | 2.6.1.29, 2.6.1.82 | CHY_1436 | -
MNXR32767_i: L-Glutamate:ammonia ligase (ADP-forming) | H(+) + L-glutamine zwitterion + ADP + phosphate ⇌ NH4(+) + ATP + L-glutamate | intracellular | 6.3.1.2 | CHY_0704 or CHY_0712 or MetaCyc_GJCN_710_MONOMER or MetaCyc_GJCN_704_MONOMER or MetaCyc_GJCN_712_MONOMER | -
MNXR30582_i: acetyl-CoA:L-glutamate N-acetyltransferase | H(+) + CoA + N-acetyl-L-glutamate(2-) ⇌ acetyl-CoA(4-) + L-glutamate | intracellular | 2.1.4.1, 2.3.1.1 | CHY_2264 or MetaCyc_GJCN_2263_MONOMER | -
MNXR32778_i: ATP:L-glutamate 5-phosphotransferase | ATP + L-glutamate ⇌ L-gamma-glutamyl phosphate(2-) + ADP | intracellular | 2.7.2.11 | CHY_0380 or MetaCyc_GJCN_381_MONOMER | -
MNXR2454_i: L-glutamate-5-semialdehyde:NADP+ 5-oxidoreductase (phosphorylating) | H(+) + L-gamma-glutamyl phosphate(2-) + NADPH ⇌ L-glutamic 5-semialdehyde zwitterion + NADP(+) + phosphate | intracellular | 1.2.1.41 | CHY_0383 or MetaCyc_GJCN_384_MONOMER | -
MNXR2453_i: R03314 | H(+) + H2O + (S)-1-pyrroline-5-carboxylate ⇌ L-glutamic 5-semialdehyde zwitterion | intracellular | - | - | -
MNXR33333_i: L-Glutamate:NADP+ oxidoreductase (deaminating) | H2O + NADP(+) + L-glutamate ⇌ H(+) + NH4(+) + 2-oxoglutarate + NADPH | intracellular | 1.4.1.13, 1.4.1.2, 1.4.1.3, 1.4.1.4 | CHY_1991 or MetaCyc_GJCN_1990_MONOMER | -
MNXR32746_i: L-Glutamine amidohydrolase | H2O + L-glutamine zwitterion ⇌ NH4(+) + L-glutamate | intracellular | 1.4.1.13, 1.4.7.1, 3.5.1.2, 3.5.1.38, 4.3.3.6, 6.3.5.4, 6.3.5.5 | CHY_0704 or CHY_0712 or MetaCyc_GJCN_2701_MONOMER or MetaCyc_GJCN_104_MONOMER or MetaCyc_GJCN_1498_MONOMER or MetaCyc_GJCN_1499_MONOMER or MetaCyc_GJCN_1990_MONOMER | -
MNXR681_i: urea-1-carboxylate amidohydrolase | 3 H(+) + urea-1-carboxylate + H2O ⇌ 2 CO(2) + 2 NH4(+) | intracellular | 3.5.1.54 | - | -
MNXR484_i: S-adenosyl-L-methionine carboxy-lyase [(5-deoxy-5-adenosyl)(3-aminopropyl)methylsulfonium-forming] | H(+) + S-adenosyl-L-methionine ⇌ CO(2) + S-adenosylmethioninaminium | intracellular | 4.1.1.50 | CHY_1811 or MetaCyc_GJCN_1810_MONOMER | -
MNXR4892_i: S-adenosylmethioninamine:putrescine 3-aminopropyltransferase | H(+) + spermidine(3+) + 5'-S-methyl-5'-thioadenosine ⇌ putrescine + S-adenosylmethioninaminium | intracellular | 2.5.1.16 | CHY_1240 or CHY_1621 or MetaCyc_GJCN_1239_MONOMER or MetaCyc_GJCN_1620_MONOMER | -
MNXR4895_i: S-adenosylmethioninamine:spermidine 3-aminopropyltransferase | H(+) + 5'-S-methyl-5'-thioadenosine + spermine(4+) ⇌ spermidine(3+) + S-adenosylmethioninaminium | intracellular | 2.5.1.16, 2.5.1.22 | CHY_1240 or CHY_1621 | -
MNXR558_i: Agmatine amidinohydrolase | H2O + agmatinium(2+) ⇌ urea + putrescine | intracellular | 3.5.3.11 | CHY_1620 or MetaCyc_GJCN_1619_MONOMER | -
MNXR778_i: L-arginine carboxy-lyase (agmatine-forming) | H(+) + L-argininium(1+) ⇌ CO(2) + agmatinium(2+) | intracellular | 4.1.1.19 | CHY_1622 or MetaCyc_GJCN_1621_MONOMER | -
MNXR1064_i: ATP:carbamate phosphotransferase | 2 H(+) + carbamoyl phosphate(2-) + ADP ⇌ CO(2) + NH4(+) + ATP | intracellular | 2.7.2.2 | - | -
MNXR56693_i: L-proline:(acceptor) oxidoreductase | H(+) + AH2 + (S)-1-pyrroline-5-carboxylate ⇌ L-proline + an oxidized electron acceptor | intracellular | 1.5.99.8 | CHY_2041 | -
MNXR437_i: N2-Acetyl-L-ornithine amidohydrolase | H2O + N(2)-acetyl-L-ornithine zwitterion ⇌ L-ornithinium(1+) + acetate | intracellular | 3.5.1.14, 3.5.1.16 | CHY_2264 or MetaCyc_GJCN_2316_MONOMER | -
MNXR382_i: ATP:N-acetyl-L-glutamate 5-phosphotransferase | ATP + N-acetyl-L-glutamate(2-) ⇌ N-acetyl-L-gamma-glutamyl phosphate(3-) + ADP | intracellular | 2.7.2.8 | CHY_2263 or MetaCyc_GJCN_2262_MONOMER | -
MNXR56317_i: D-4-Hydroxy-2-oxoglutarate glyoxylate-lyase | pyruvate + glyoxylate ⇌ D-4-hydroxy-2-oxoglutarate | intracellular | 4.1.1.3, 4.1.2.14, 4.1.3.16 | CHY_1999 | -